Degradation of aromatic compounds - Kosakonia oryzae
KEGG pathway kor01220
Organism: Kosakonia oryzae (Prokaryotes > Bacteria > Enterobacteria > Kosakonia)
Projected from a reference pathway through KEGG orthologs, so not all of it need apply to this organism.
Class: Pathway map

Microorganisms are known to be capable of degrading diverse chemical substances including man-made chemicals in the environment that are mostly aromatic compounds. This diagram illustrates combination patterns of reaction modules for biodegradation of aromatic compounds, consisting of three main types of ring dihydroxylation modules, followed by meta- or ortho-cleavage modules, together with an optional preprocessing module for converting methyl group to carboxyl group on the aromatic ring.

## Reactions
2-Hydroxymuconate <=> gamma-Oxalocrotonate (R03966, EC 5.3.2.6). Catalysed by 4-oxalocrotonate tautomerase: pptA (AWR26_12690).
Acetaldehyde => Acetyl-CoA. Acetaldehyde + CoA + NAD+ <=> Acetyl-CoA + NADH + H+ (R00228, EC 1.2.1.10). Catalysed by acetaldehyde dehydrogenase / alcohol dehydrogenase: adhE (AWR26_11705).
2-Hydroxy-5-methyl-cis,cis-muconate <=> 2-Oxo-5-methyl-cis-muconate (R05389, EC 5.3.2.6). Catalysed by 4-oxalocrotonate tautomerase: pptA.
Phenol => 4-Hydroxybenzoate. 4-Hydroxybenzoate <=> Phenol + CO2 (R01238, EC 4.1.1.61). Catalysed by vanillate/4-hydroxybenzoate decarboxylase subunit C: AWR26_04810; flavin prenyltransferase: AWR26_04205, AWR26_04805, AWR26_07940; vanillate/4-hydroxybenzoate decarboxylase subunit D: AWR26_04815.
1-Hydroxymethylnaphthalene => 1-Naphthaldehyde. 1-Hydroxymethylnaphthalene + NAD+ <=> 1-Naphthaldehyde + NADH + H+ (R06917, EC 1.1.1.1). Catalysed by S-(hydroxymethyl)glutathione dehydrogenase / alcohol dehydrogenase: AWR26_12230; acetaldehyde dehydrogenase / alcohol dehydrogenase: adhE; alcohol dehydrogenase, propanol-preferring: adhP (AWR26_11015), adhP (AWR26_12845); alcohol dehydrogenase: fucO (AWR26_25900).
(2-Naphthyl)methanol => 2-Naphthaldehyde. (2-Naphthyl)methanol + NAD+ <=> 2-Naphthaldehyde + NADH + H+ (R06927, EC 1.1.1.1). Catalysed by S-(hydroxymethyl)glutathione dehydrogenase / alcohol dehydrogenase: AWR26_12230; acetaldehyde dehydrogenase / alcohol dehydrogenase: adhE; alcohol dehydrogenase, propanol-preferring: adhP; alcohol dehydrogenase: fucO.
